Pathway: Integrated stress response (ISR) signaling pathway - Clostridium beijerinckii NCIMB 14988
KEGG pathway cbei04156
Organism: Clostridium beijerinckii NCIMB 14988 (Prokaryotes > Bacteria > Clostridia > Clostridium)
Genes are placed on KEGG's reference pathway by orthology. The organism may not use every step.
Class: Cellular Processes > Cell growth and death

Genes
dnaK (LF65_00911): molecular chaperone DnaK [K04043]
groEL (LF65_00363): molecular chaperone GroEL [K04077; EC 5.6.1.7]
LF65_04670: molecular chaperone HtpG [K04079]
